Vculicisfloridensis (maureencarey/paradigm): Phospholipid Biosynthesis
Organism: an organism or community that the file does not name
12 reactions and 12 genes.
The model file names no subsystems; reactions are grouped by the subsystem or pathway that their identifiers have in BiGG, VMH, KEGG or MetaCyc, so a group may be only a fragment of its pathway.

- ATP + 0.01 Phosphatidyl 1D myo inositol yeast specific => ADP + H+ + 0.01 Phosphatidyl 1D myo 3 inositol yeast specific in the cytoplasm. 1 phosphatidylinositol 3 kinase  yeast specific, encoded by VCUG_02157-t26_1-p1. MetaNetX MNXR143287.
- ATP + 0.01 Phosphatidyl 1D myo 3 inositol yeast specific => ADP + H+ + 0.01 1 Phosphatidyl D myo inositol 3 5 bisphosphate yeast specific in the cytoplasm. Phosphatidylinositol 3 phosphate 5 kinase  yeast specfic, encoded by VCUG_01882-t26_1-p1. MetaNetX MNXR143283.
- H2O + 0.01 1 Phosphatidyl D myo inositol 3 5 bisphosphate yeast specific => Phosphate + 0.01 Phosphatidyl 1D myo 3 inositol yeast specific in the cytoplasm. 1 phosphatidylinositol 3 5 bisphosphate 5 phosphatase  yeast specific, encoded by VCUG_00748-t26_1-p1 or VCUG_01394-t26_1-p1. MetaNetX MNXR143281.
- 0.01 1 2 Diacylglycerol yeast specific + CDPcholine => CMP + H+ + 0.01 Phosphatidylcholine yeast specific in the cytoplasm. Diacylglycerol cholinephosphotransferase  yeast specific, encoded by VCUG_01056-t26_1-p1. MetaNetX MNXR142718.
- 0.01 1 2 Diacylglycerol yeast specific + CDPethanolamine => CMP + H+ + 0.01 Phosphatidylethanolamine yeast specific in the cytoplasm. Ethanolaminephosphotransferase  yeast specific, encoded by VCUG_01056-t26_1-p1. MetaNetX MNXR142836.
- CTP + H+ + 0.01 Phosphatidate yeast specific => 0.01 CDPdiacylglycerol yeast specific + Diphosphate in the cytoplasm. CDP Diacylglycerol synthetase  yeast specific, encoded by VCUG_00296-t26_1-p1. MetaNetX MNXR142725.
- 0.01 CDPdiacylglycerol yeast specific + Glycerol 3-phosphate => CMP + H+ + 0.01 Phosphatidylglycerophosphate yeast specific in the cytoplasm. CDP diacylglycerol  serine O phosphatidyltransferae  yeast specific  mitochondrial, encoded by VCUG_00795-t26_1-p1. MetaNetX MNXR142708.
- ATP + 0.01 Phosphatidyl 1D myo inositol yeast specific => ADP + H+ + 0.01 Phosphatidyl 1D myo 4 inositol yeast specific in the cytoplasm. Phosphatidylinositol 4 kinase  yeast specific, encoded by VCUG_00229-t26_1-p1 or VCUG_00829-t26_1-p1. MetaNetX MNXR143288.
- ATP + 0.01 Phosphatidyl 1D myo 4 inositol yeast specific => ADP + H+ + 0.01 1 Phosphatidyl D myo inositol 4 5 bisphosphate yeast specific in the cytoplasm. Phosphatidylinositol 4 phosphate 5 kinase  yeast specfic, encoded by VCUG_01882-t26_1-p1 or VCUG_02523-t26_1-p1. MetaNetX MNXR143286.
- H2O + 0.01 1 Phosphatidyl D myo inositol 4 5 bisphosphate yeast specific => Phosphate + 0.01 Phosphatidyl 1D myo 4 inositol yeast specific in the cytoplasm. 1 phosphatidylinositol 4 5 bisphosphate 5 phosphatase  yeast specific, encoded by VCUG_00391-t26_1-p1 or VCUG_01394-t26_1-p1. MetaNetX MNXR143284.
- H+ + 0.01 Phosphatidylserine yeast specific => CO2 + 0.01 Phosphatidylethanolamine yeast specific in the cytoplasm. Phosphatidylserine decarboxylase  yeast specific  vacuolar, encoded by VCUG_00210-t26_1-p1. MetaNetX MNXR143325.
- H+ + 0.01 Phosphatidylserine yeast specific => CO2 + 0.01 Phosphatidylethanolamine yeast specific in the cytoplasm. Phosphatidylserine decarboxylase  yeast specific  Golgi, encoded by VCUG_00210-t26_1-p1. MetaNetX MNXR143325.